One subsystem of Solarfood_original (AzizBenA/iABA974_SoF1_GEM), a genome-scale metabolic model of an organism or community that the file does not name: 16 reactions and 14 genes.
The model file names no subsystems; reactions are grouped by the subsystem or pathway that their identifiers have in BiGG, VMH, KEGG or MetaCyc, so a group may be only a fragment of its pathway.

reaction | equation | compartment | EC | gene rule | PMID
L-2-amino-3-oxobutanoate decarboxylation (spontaneous) | L-2-Amino-3-oxobutanoate + H+ → Aminoacetone + CO2 | cytosol | 1.1.1.381 | none (spontaneous) | -
Aminopropanol dehydrogenase reversible | Aminoacetone + H+ + NADH ⇌ 1-Aminopropan-2-ol + NAD+ | cytosol | 1.1.1.75, 2.3.1.37 | AAFOLC_00955 | -
Aspartate kinase | L-Aspartate + ATP ⇌ 4-Phospho-L-aspartate + ADP | cytosol | 2.7.2.4 | AAFOLC_03620 | -
Aspartate-semialdehyde dehydrogenase | L-Aspartate 4-semialdehyde + NADP+ + Phosphate ⇌ 4-Phospho-L-aspartate + H+ + NADPH | cytosol | 1.2.1.11 | AAFOLC_19405 | -
Homoserine dehydrogenase (NADPH) | L-Homoserine + NADP+ ⇌ L-Aspartate 4-semialdehyde + H+ + NADPH | cytosol | 1.1.1.3 | AAFOLC_09555 | -
Dihydrodipicolinate synthase | L-Aspartate 4-semialdehyde + Pyruvate → 2,3-Dihydrodipicolinate + 2 H2O + H+ | cytosol | - | - | -
Dihydrodipicolinate reductase (NADPH) | 2,3-Dihydrodipicolinate + H+ + NADPH → NADP+ + 2,3,4,5-Tetrahydrodipicolinate | cytosol | 1.3.1.26 | - | -
Tetrahydrodipicolinate succinylase | H2O + Succinyl-CoA + 2,3,4,5-Tetrahydrodipicolinate → CoA + N-Succinyl-2-L-amino-6-oxoheptanedioate | cytosol | 2.3.1.117 | AAFOLC_01620 or AAFOLC_02900 | -
Succinyldiaminopimelate transaminase | 2-Oxoglutarate + N-Succinyl-LL-2,6-diaminoheptanedioate ⇌ L-Glutamate + N-Succinyl-2-L-amino-6-oxoheptanedioate | cytosol | 2.6.1.17 | AAFOLC_02700 | -
Homoserine kinase | ATP + L-Homoserine → ADP + H+ + O-Phospho-L-homoserine | cytosol | 2.7.1.39 | AAFOLC_06385 | -
Threonine synthase | H2O + O-Phospho-L-homoserine → Phosphate + L-Threonine | cytosol | 4.2.3.1 | AAFOLC_14490 | -
Phospho-L-threonine phosphatase (periplasmic) | H2O + L-Threonine O-3-phosphate → Phosphate + L-Threonine | periplasm | 3.1.3 | AAFOLC_19515 | -
Succinyl-diaminopimelate desuccinylase | H2O + N-Succinyl-LL-2,6-diaminoheptanedioate → LL-2,6-Diaminoheptanedioate + Succinate | cytosol | 3.5.1.18 | AAFOLC_10555 | -
Diaminopimelate epimerase | LL-2,6-Diaminoheptanedioate ⇌ Meso-2,6-Diaminoheptanedioate | cytosol | 5.1.1.7 | AAFOLC_01445 | -
Diaminopimelate decarboxylase | Meso-2,6-Diaminoheptanedioate + H+ → CO2 + L-Lysine | cytosol | 4.1.1.20 | AAFOLC_02910 | -
Lysine decarboxylase | H+ + L-Lysine → 1,5-Diaminopentane + CO2 | cytosol | 4.1.1.18 | AAFOLC_00965 | -

Subsystem: Threonine and Lysine Metabolism